Aminoacyl-tRNA biosynthesis in Yarrowia lipolytica
Subsystem of Genome-scale model of Yarrowia lipolytica W29 (yhong075-sketch/iyali26_gem), a genome-scale metabolic model of Yarrowia lipolytica. It holds 26 reactions and 27 genes.

1. alanyl-tRNA synthetase, EC 6.1.1.7
   L-alanine + ATP + tRNA(Ala) => AMP + diphosphate + Ala-tRNA(Ala)  (cytoplasm)
   Genes: YALI1_B05571g
   MetaNetX MNXR115678

2. arginyl-tRNA synthetase, EC 6.1.1.19
   ATP + L-arginine + tRNA(Arg) => AMP + diphosphate + Arg-tRNA(Arg)  (cytoplasm)
   Genes: YALI1_E21345g
   MetaNetX MNXR153017

3. arginyl-tRNA synthetase, EC 6.1.1.19
   ATP + L-arginine + tRNA(Arg), mitchondrial => AMP + diphosphate + Arg-tRNA(Arg)  (mitochondria)
   Genes: YALI1_E21345g
   MetaNetX MNXR153017

4. Asparaginyl-tRNA synthetase, EC 6.1.1.22
   ATP + L-asparagine + tRNA(Asn) => AMP + diphosphate + Asn-tRNA(Asn)  (cytoplasm)
   Genes: YALI1_E05907g
   MetaNetX MNXR153027

5. asparaginyl-tRNA synthetase, miotchondrial, EC 6.1.1.22
   ATP + L-asparagine + tRNA(Asn), mitchondrial => AMP + diphosphate + Asn-tRNA(Asn)  (mitochondria)
   Genes: YALI1_E05833g
   MetaNetX MNXR153029

6. Aspartyl-tRNA synthetase, EC 6.1.1.12
   ATP + L-aspartate + tRNA(Asp) => AMP + diphosphate + Asp-tRNA(Asp)  (cytoplasm)
   Genes: YALI1_D28087g
   MetaNetX MNXR115727

7. Aspartyl-tRNA synthetase, EC 6.1.1.12, 6.1.1.23
   ATP + L-aspartate + tRNA(Asp), mitchondrial => AMP + diphosphate + Asp-tRNA(Asp)  (mitochondria)
   Genes: YALI1_F33819g
   MetaNetX MNXR115727

8. cysteinyl-tRNA synthetase, EC 6.1.1.16
   ATP + L-cysteine + tRNA(Cys) => AMP + diphosphate + Cys-tRNA(Cys)  (cytoplasm)
   Genes: YALI1_D18577g
   MetaNetX MNXR153294

9. glutaminyl-tRNA synthetase, EC 6.1.1.18
   L-glutamine + ATP + tRNA(Gln) => AMP + diphosphate + Gln-tRNA(Gln)  (cytoplasm)
   Genes: YALI1_C04882g
   MetaNetX MNXR137259

10. glutamyl-tRNA synthetase, EC 6.1.1.17
   L-glutamate + ATP + tRNA(Glu) => AMP + diphosphate + Glu-tRNA(Glu)  (cytoplasm)
   Genes: YALI1_E33633g
   MetaNetX MNXR145080

11. glutamyl-tRNA synthetase, EC 6.1.1.17
   L-glutamate + ATP + tRNA(Glu), mitchondrial => AMP + diphosphate + Glu-tRNA(Glu)  (mitochondria)
   Genes: YALI1_E21230g
   MetaNetX MNXR145080

12. glycyl-tRNA synthetase, EC 6.1.1.14
   ATP + L-glycine + tRNA(Gly) => AMP + diphosphate + Gly-tRNA(Gly)  (cytoplasm)
   Genes: YALI1_E17574g
   MetaNetX MNXR145096

13. histidyl-tRNA synthetase, EC 6.1.1.21
   ATP + L-histidine + tRNA(His) => AMP + diphosphate + His-tRNA(His)  (cytoplasm)
   Genes: YALI1_E16068g
   MetaNetX MNXR115961

14. histidyl-tRNA synthetase, EC 6.1.1.21
   ATP + L-histidine + tRNA(His), mitchondrial => AMP + diphosphate + His-tRNA(His)  (mitochondria)
   Genes: YALI1_E16068g
   MetaNetX MNXR115961

15. lysyl-tRNA synthetase, EC 6.1.1.6
   ATP + L-lysine + tRNA(Lys) => AMP + diphosphate + Lys-tRNA(Lys)  (cytoplasm)
   Genes: YALI1_F21769g
   MetaNetX MNXR145482

16. lysyl-tRNA synthetase, EC 6.1.1.6
   ATP + L-lysine + tRNA(Lys), mitchondrial => AMP + diphosphate + Lys-tRNA(Lys)  (mitochondria)
   Genes: YALI1_D30570g
   MetaNetX MNXR145482

17. methionyl-tRNA synthetase, EC 6.1.1.10
   L-methionine + ATP + tRNA(Met) => AMP + diphosphate + Met-tRNA(Met)  (cytoplasm)
   Genes: YALI1_F37354g
   MetaNetX MNXR145597

18. methionyl-tRNA synthetase, EC 6.1.1.10
   ATP + L-methionine + tRNA(Met), mitchondrial => AMP + diphosphate + Met-tRNA(Met)  (mitochondria)
   Genes: YALI1_D04566g
   MetaNetX MNXR145597

19. phenylalanyl-tRNA synthetase, EC 6.1.1.20
   ATP + L-phenylalanine + tRNA(Phe) => AMP + diphosphate + Phe-tRNA(Phe)  (cytoplasm)
   Genes: COBRAProtein554 and YALI1_D20473g
   MetaNetX MNXR145998

20. phenylalanyl-tRNA synthetase, EC 6.1.1.20
   ATP + L-phenylalanine + tRNA(Phe), mitchondrial => AMP + diphosphate + Phe-tRNA(Phe)  (mitochondria)
   Genes: YALI1_C25782g
   MetaNetX MNXR145998

21. prolyl-tRNA synthetase, EC 6.1.1.15
   ATP + L-proline + tRNA(Pro) => H+_p+1 + AMP + diphosphate + Pro-tRNA(Pro)  (cytoplasm)
   Genes: YALI1_D19110g or YALI1_E05929g
   MetaNetX MNXR146134

22. seryl-tRNA synthetase, EC 6.1.1.11
   ATP + L-serine + tRNA(Ser) => AMP + diphosphate + Ser-tRNA(Ser)  (cytoplasm)
   Genes: YALI1_B07957g or YALI1_F03908g
   MetaNetX MNXR123879

23. threonyl-tRNA synthetase, EC 6.1.1.3
   ATP + L-threonine + tRNA(Thr) => AMP + diphosphate + Thr-tRNA(Thr)  (cytoplasm)
   Genes: COBRAProtein641 or YALI1_F14882g
   MetaNetX MNXR146545

24. threonyl-tRNA synthetase, EC 6.1.1.3
   ATP + L-threonine + tRNA(Thr), mitchondrial => AMP + diphosphate + Thr-tRNA(Thr)  (mitochondria)
   Genes: COBRAProtein641 or YALI1_F14882g
   MetaNetX MNXR146545

25. tyrosyl-tRNA synthetase, EC 6.1.1.1
   ATP + L-tyrosine + tRNA(Tyr) => AMP + diphosphate + Tyr-tRNA(Tyr)  (cytoplasm)
   Genes: YALI1_C21487g
   MetaNetX MNXR146615

26. tyrosyl-tRNA synthetase, EC 6.1.1.1
   ATP + L-tyrosine + tRNA(Tyr), mitchondrial => AMP + diphosphate + Tyr-tRNA(Tyr)  (mitochondria)
   Genes: YALI1_E34408g
   MetaNetX MNXR146615